Histidine metabolism in Prevotella copri CB7, DSM 18205
Subsystem of AGORA 1.03 Prevotella copri CB7, DSM 18205, a genome-scale metabolic model of Prevotella copri CB7, DSM 18205. It holds 11 reactions and 16 genes.

- ATP + 5-Phospho-alpha-D-ribose 1-diphosphate → Diphosphate + 1-(5-Phosphoribosyl)-ATP in the cytosol. ATP phosphoribosyltransferase (EC 2.4.2.17), encoded by 537011.5.peg.2153 or 537011.5.peg.3043.
- H2O + 1-(5-Phosphoribosyl)-ATP → H+ + Diphosphate + 1-(5-Phosphoribosyl)-AMP in the cytosol. phosphoribosyl-ATP pyrophosphatase (EC 3.6.1.31), encoded by 537011.5.peg.2097 or 537011.5.peg.2895.
- H2O + 1-(5-Phosphoribosyl)-AMP → 1-(5-Phosphoribosyl)-5-[(5-phosphoribosylamino)methylideneamino]imidazole-4-carboxamide in the cytosol. phosphoribosyl-AMP cyclohydrolase (EC 3.5.4.19), encoded by 537011.5.peg.2097 or 537011.5.peg.2895.
- 1-(5-Phosphoribosyl)-5-[(5-phosphoribosylamino)methylideneamino]imidazole-4-carboxamide ⇌ 5-[(5-phospho-1-deoxyribulos-1-ylamino)methylideneamino]-1-(5-phosphoribosyl)imidazole-4-carboxamide in the cytosol. 1-(5-phosphoribosyl)-5-[(5-phosphoribosylamino)methylideneamino)imidazole-4-carboxamide isomerase (EC 5.3.1.16), encoded by 537011.5.peg.2099 or 537011.5.peg.2897.
- L-glutamine + 5-[(5-phospho-1-deoxyribulos-1-ylamino)methylideneamino]-1-(5-phosphoribosyl)imidazole-4-carboxamide → 5-Amino-1-(5-Phospho-D-ribosyl)imidazole-4-carboxamide + D-erythro-1-(Imidazol-4-yl)glycerol 3-phosphate + L-glutamate(1-) + H+ in the cytosol. Imidazole-glycerol-3-phosphate synthase (EC 2.4.2.-, 4.1.3.-, 4.3.2.), encoded by 537011.5.peg.2100 or 537011.5.peg.2732 or 537011.5.peg.2898 or 537011.5.peg.416.
- D-erythro-1-(Imidazol-4-yl)glycerol 3-phosphate → H2O + 3-(Imidazol-4-yl)-2-oxopropyl phosphate in the cytosol. imidazoleglycerol-phosphate dehydratase (EC 4.2.1.19), encoded by 537011.5.peg.5299 or 537011.5.peg.802.
- 2-Oxoglutarate + L-Histidinol phosphate ⇌ L-glutamate(1-) + 3-(Imidazol-4-yl)-2-oxopropyl phosphate in the cytosol. Histidinol-phosphate aminotransferase (EC 2.6.1.9), encoded by 537011.5.peg.2151 or 537011.5.peg.3041.
- H2O + L-Histidinol phosphate → L-Histidinol + phosphate in the cytosol. histidinol-phosphatase (EC 3.1.3.15), encoded by 537011.5.peg.5299 or 537011.5.peg.802.
- H2O + L-Histidinol + 2 NAD+ → 3 H+ + L-histidine + 2 NADH in the cytosol. histidinol dehydrogenase (EC 1.1.1.23), encoded by 537011.5.peg.2152 or 537011.5.peg.3042.
- L-Histidinol + NAD+ ⇌ H+ + L-Histidinal + NADH in the cytosol. L-histidinol:NAD+ oxidoreductase, encoded by 537011.5.peg.2152 or 537011.5.peg.3042.
- H2O + L-Histidinal + NAD+ → 2 H+ + L-histidine + NADH in the cytosol. L-histidinal:NAD+ oxidoreductase, encoded by 537011.5.peg.2152 or 537011.5.peg.3042.

Genes: 537011.5.peg.2153, 537011.5.peg.3043, 537011.5.peg.2152, 537011.5.peg.3042, 537011.5.peg.5299, 537011.5.peg.802, 537011.5.peg.2151, 537011.5.peg.3041, 537011.5.peg.2100, 537011.5.peg.2732, 537011.5.peg.2898, 537011.5.peg.416, 537011.5.peg.2097, 537011.5.peg.2895, 537011.5.peg.2099, 537011.5.peg.2897